Phenylalanine metabolism in Enterobacter cloacae subsp cloacae ATCC 13047
Subsystem of EMBL GEMs Enterobacter cloacae subsp cloacae ATCC 13047, a genome-scale metabolic model of Enterobacter cloacae subsp cloacae ATCC 13047. It holds 3 reactions and 6 genes.
The model file names no subsystems; reactions are grouped by the subsystem or pathway that their identifiers have in BiGG, VMH, KEGG or MetaCyc, so a group may be only a fragment of its pathway.

reaction | equation | compartment | EC | gene rule | PMID
PHACOAOR: Phenylacetyl-CoA oxygenase/reductase | H2 + O2 + Phenylacetyl-CoA → 1,2-Dihydroxy-1,2-dihydrophenylacetyl-CoA | cytosol | - | YP_003612646.1 and YP_003612647.1 and YP_003612648.1 and YP_003612649.1 and YP_003612650.1 | -
PHYCBOXL: L-Phenylalanine carboxy-lyase | H+ + L-Phenylalanine → CO2 + Phenethylamine | cytosol | 4.1.1.53 | - | -
PEAMNO: Phenethylamine oxidase | H2O + O2 + Phenethylamine → Hydrogen peroxide + Ammonium + Phenylacetaldehyde | cytosol | 1.4.3.6 | YP_003612654.1 | -

Genes: YP_003612654.1, YP_003612646.1, YP_003612647.1, YP_003612648.1, YP_003612649.1, YP_003612650.1